Citrate cycle (TCA cycle) - Candidatus Arthromitus sp. SFB-mouse-Yit
KEGG pathway asm00020
Organism: Candidatus Arthromitus sp. SFB-mouse-Yit (Prokaryotes > Bacteria > Clostridia > Neoarthromitus)
The steps and any description are KEGG's general ones. This genome's genes are matched to them by orthology.
Class: Metabolism > Carbohydrate metabolism

The citrate cycle (TCA cycle, Krebs cycle) is an important aerobic pathway for the final steps of the oxidation of carbohydrates and fatty acids. The cycle starts with acetyl-CoA, the activated form of acetate, derived from glycolysis and pyruvate oxidation for carbohydrates and from beta oxidation of fatty acids. The two-carbon acetyl group in acetyl-CoA is transferred to the four-carbon compound of oxaloacetate to form the six-carbon compound of citrate. In a series of reactions two carbons in citrate are oxidized to CO2 and the reaction pathway supplies NADH for use in the oxidative phosphorylation and other metabolic processes. The pathway also supplies important precursor metabolites including 2-oxoglutarate. At the end of the cycle the remaining four-carbon part is transformed back to oxaloacetate. According to the genome sequence data, many organisms seem to lack genes for the full cycle, but contain genes for specific segments.

## Reactions
- 2-Oxoglutarate <=> Succinyl-CoA. 2 Reduced ferredoxin + Succinyl-CoA + CO2 + 2 H+ <=> 2 Oxidized ferredoxin + 2-Oxoglutarate + CoA (R01197, EC 1.2.7.11, 1.2.7.3). Catalysed by 2-oxoglutarate/2-oxoacid ferredoxin oxidoreductase subunit alpha: MOUSESFB_1260; 2-oxoglutarate/2-oxoacid ferredoxin oxidoreductase subunit beta: MOUSESFB_1259; 2-oxoglutarate ferredoxin oxidoreductase subunit delta: MOUSESFB_1261; 2-oxoglutarate ferredoxin oxidoreductase subunit gamma: porG (MOUSESFB_1258).
- Pyruvate <=> Acetyl-CoA. 2 Reduced ferredoxin + Acetyl-CoA + CO2 + 2 H+ <=> 2 Oxidized ferredoxin + Pyruvate + CoA (R01196, EC 1.2.7.1, 1.2.7.11). Catalysed by 2-oxoglutarate/2-oxoacid ferredoxin oxidoreductase subunit alpha: MOUSESFB_1260; 2-oxoglutarate/2-oxoacid ferredoxin oxidoreductase subunit beta: MOUSESFB_1259; pyruvate-ferredoxin/flavodoxin oxidoreductase: nifJ (MOUSESFB_0521).

## Modules complete in this genome
- Pyruvate oxidation, pyruvate => acetyl-CoA (M00307)
